Selenocompound metabolism - Acinetobacter baumannii TYTH-1
KEGG pathway abh00450
Organism: Acinetobacter baumannii TYTH-1 (Prokaryotes > Bacteria > other Gammaproteobacteria > Acinetobacter)
Genes are placed on KEGG's reference pathway by orthology. The organism may not use every step.
Class: Metabolism > Metabolism of other amino acids

Reactions
- L-Selenocysteine => L-Alanine + Hydrogen selenide. L-Selenocysteine + Reduced acceptor <=> Hydrogen selenide + L-Alanine + Acceptor (R03599, EC 4.4.1.16). Catalysed by cysteine desulfurase / selenocysteine lyase: M3Q_1801.
- Selenate => Adenylyl selenate. ATP + Selenate <=> Diphosphate + Adenylyl selenate (R04929, EC 2.7.7.4). Catalysed by sulfate adenylyltransferase subunit 1: M3Q_1300; sulfate adenylyltransferase subunit 2: M3Q_1299.
- L-Selenocystathionine => Selenohomocysteine. L-Selenocystathionine + H2O <=> Selenohomocysteine + Ammonia + Pyruvate (R04941, EC 4.4.1.13). Catalysed by cysteine-S-conjugate beta-lyase: M3Q_3513.
- Selenohomocysteine => L-Selenomethionine. Selenohomocysteine + 5-Methyltetrahydropteroyltri-L-glutamate <=> L-Selenomethionine + Tetrahydropteroyltri-L-glutamate (R09365, EC 2.1.1.13, 2.1.1.14). Catalysed by 5-methyltetrahydrofolate--homocysteine methyltransferase: M3Q_1270; 5-methyltetrahydropteroyltriglutamate--homocysteine methyltransferase: M3Q_923.
- L-Selenomethionine => Selenomethionyl-tRNA(Met). ATP + L-Selenomethionine + tRNA(Met) <=> AMP + Diphosphate + Selenomethionyl-tRNA(Met) (R04773, EC 6.1.1.10). Catalysed by methionyl-tRNA synthetase: M3Q_983.
- Selenite => Hydrogen selenide. Hydrogen selenide + 3 NADP+ + 3 H2O <=> Selenite + 3 NADPH + 5 H+ (R03596, EC 1.8.1.9). Catalysed by thioredoxin reductase (NADPH): M3Q_1070.
- Methylselenic acid => Methaneselenol. 2 NADPH + 2 H+ + Methylselenic acid <=> 2 NADP+ + 2 H2O + Methaneselenol (R09372, EC 1.8.1.9). Catalysed by thioredoxin reductase (NADPH): M3Q_1070.
